One subsystem of GCA_006742065.1 (dienerlab/2026_strain_course), a genome-scale metabolic model of an organism or community that the file does not name: 6 reactions and 5 genes.

1. 3-aminopropanal:NAD+ oxidoreductase, EC 1.2.1.3
   2 H+ + NADH + beta-Alanine ⇌ H2O + NAD + 3-Aminopropanal  (cytosol)
   Genes: AP019716_1_1347 or AP019716_1_2358 or AP019716_1_3417

2. putrescine:2-oxoglutarate aminotransferase, EC 2.6.1.82
   2-Oxoglutarate + Putrescine → L-Glutamate + 4-Aminobutanal  (cytosol)
   Genes: AP019716_1_2213 or AP019716_1_2355

3. diamine:2-oxoglutarate aminotransferase, EC 2.6.1.82
   H+ + 2-Oxoglutarate + alpha,omega-Diamine ⇌ L-Glutamate + omega-Aminoaldehyde  (cytosol)
   Genes: AP019716_1_2213 or AP019716_1_2355

4. 4-aminobutanal:NAD+ 1-oxidoreductase, EC 1.2.1.3
   H2O + NAD + 4-Aminobutanal → 2 H+ + NADH + GABA  (cytosol)
   Genes: AP019716_1_1347 or AP019716_1_2358 or AP019716_1_3417

5. rxn05118, EC 2.6.1.82
   4-Aminobutanal ⇌ H2O + 1-Pyrroline  (cytosol)
   Genes: AP019716_1_2213 or AP019716_1_2355

6. 1-pyrroline dehydrogenase, EC 1.2.1.19
   2 H2O + NAD + 1-Pyrroline → 2 H+ + NADH + GABA  (cytosol)
   Genes: AP019716_1_2358

Subsystem: putrescine degradation I